Vitamin B12 metabolism in Staphylococcus aureus HI022
Subsystem of AGORA2 Staphylococcus aureus HI022, a genome-scale metabolic model of Staphylococcus aureus HI022, version 2.01. It holds 11 reactions and 3 genes.

- ATP + Cobinamide + H+ <=> Adenosyl cobinamide + triphosphate(5-) in the cytosol. Cobinamide adenyltransferase (EC 2.5.1.17), no gene assigned. MetaNetX MNXR81868.
- Adenosyl cobinamide + ATP => Adenosyl cobinamide phosphate + ADP + H+ in the cytosol. Adenosyl cobinamide kinase (EC 2.7.1.156), no gene assigned. MetaNetX MNXR81559.
- Adenosyl cobinamide phosphate + GTP + H+ => Adenosine-GDP-cobinamide + Diphosphate in the cytosol. Adenosyl cobinamide phosphate guanyltransferase (EC 2.7.1.156), no gene assigned. MetaNetX MNXR356.
- Adenosine-GDP-cobinamide + N1-(alpha-D-ribosyl)-5,6-dimethylbenzimidazole => Adenosylcobalamin + GMP + H+ in the cytosol. Adenosylcobalamin 5-phosphate synthase (EC 3.1.3.73), no gene assigned. MetaNetX MNXR81563.
- ATP + Cob(I)alamin + H+ <=> Adenosylcobalamin + triphosphate(5-) in the cytosol. cob(I)alamin adenosyltransferase (EC 2.5.1.17), no gene assigned. MetaNetX MNXR81874.
- 2 S-Adenosyl-L-methionine + Coproporphyrinogen III => 2 CO2 + 2 5-Deoxyadenosine + 2 L-methionine + Protoporphyrinogen IX in the cytosol. Oxygen Independent coproporphyrinogen-III oxidase (EC 1.3.99.22), no gene assigned. MetaNetX MNXR1273.
- N1-(5-Phospho-alpha-D-ribosyl)-5,6-dimethylbenzimidazole + H2O => phosphate + N1-(alpha-D-ribosyl)-5,6-dimethylbenzimidazole in the cytosol. alpha-ribazole 5-phosphate phosphatase (EC 3.1.3.-), no gene assigned. MetaNetX MNXR4671.
- S-Adenosyl-L-methionine + Uroporphyrinogen III <=> S-Adenosyl-L-homocysteine + H+ + Precorrin 1 in the cytosol. S adenosyl L methionine uroporphyrinogen III C methyltransferase, encoded by SW3_RS15765. MetaNetX MNXR5475.
- S-Adenosyl-L-methionine + Precorrin 1 <=> S-Adenosyl-L-homocysteine + dihydrosirohydrochlorin in the cytosol. S adenosyl L methionine precorrin 1 C methyltransferase, encoded by SW3_RS15765. MetaNetX MNXR6043.
- dihydrosirohydrochlorin + NAD+ => H+ + NADH + sirohydrochlorin in the cytosol. sirohydrochlorin dehydrogenase (NAD) (EC 1.3.1.76, 2.1.1.107), encoded by 1156999.3.2327_2.peg or 1156999.3.2548_1.peg. MetaNetX MNXR69898.
- Fe2+ + sirohydrochlorin => 3 H+ + Siroheme in the cytosol. sirohydrochlorin ferrochelatase (EC 2.1.1.107, 1.3.1.76, 4.99.1.4), no gene assigned. MetaNetX MNXR69900.

Genes: SW3_RS15765, 1156999.3.2327_2.peg, 1156999.3.2548_1.peg